# Cardiolipin Biosynthesis CL(18:2(9Z,12Z)/18:0/20:4(5Z,8Z,11Z,14Z)/18:4(6Z,9Z,12Z,15Z)) (SMP0217323)

Organism: Homo sapiens
Category: Metabolite Pathway / Metabolic

## Description
Cardiolipin (CL) is an important component of the inner mitochondrial membrane where it constitutes about 20% of the total lipid composition. It is essential for the optimal function of numerous enzymes that are involved in mitochondrial energy metabolism (Wikipedia). Cardiolipin biosynthesis occurs mainly in the mitochondria, but there also exists an alternative synthesis route for CDP-diacylglycerol that takes place in the endoplasmic reticulum. This second route may supplement this pathway. All membrane-localized enzymes are coloured dark green in the image. First, dihydroxyacetone phosphate (or glycerone phosphate) from glycolysis is used by the cytosolic enzyme glycerol-3-phosphate dehydrogenase [NAD(+)] to synthesize sn-glycerol 3-phosphate. Second, the mitochondrial outer membrane enzyme glycerol-3-phosphate acyltransferase esterifies an acyl-group to the sn-1 position of sn-glycerol 3-phosphate to form 1-acyl-sn-glycerol 3-phosphate (lysophosphatidic acid or LPA). Third, the enzyme 1-acyl-sn-glycerol-3-phosphate acyltransferase converts LPA into phosphatidic acid (PA or 1,2-diacyl-sn-glycerol 3-phosphate) by esterifying an acyl-group to the sn-2 position of the glycerol backbone. PA is then transferred to the inner mitochondrial membrane to continue cardiolipin synthesis. Fourth, magnesium-dependent phosphatidate cytidylyltransferase catalyzes the conversion of PA into CDP-diacylglycerol. Fifth, CDP-diacylglycerol--glycerol-3-phosphate 3-phosphatidyltransferase synthesizes phosphatidylglycerophosphate (PGP). Sixth, phosphatidylglycerophosphatase and protein-tyrosine phosphatase dephosphorylates PGP to form phosphatidylglycerol (PG). Last, cardiolipin synthase catalyzes the synthesis of cardiolipin by transferring a phosphatidyl group from a second CDP-diacylglycerol to PG. It requires a divalent metal cation cofactor.

## References
PMID 16678169, PMID 21173190, PMID 22409430, PMID 18238778, PMID 16460752, PMID 24549054, PMID 7772607, PMID 14702039, PMID 17974005